panAcidaminococcus_intestini (opencobra/cobratoolbox): Lipopolysaccharide biosynthesis
Organism: Acidaminococcus intestini RyC-MR95
30 reactions and 17 genes.

reaction | equation | compartment | EC | gene rule | PMID
3-deoxy-D-manno-octulosonic-acid 8-phosphate synthease, reversible | D-Arabinose 5-phosphate + Water + Phosphoenolpyruvate <=> 3-Deoxy-D-manno-octulosonate 8-phosphate + hydrogenphosphate | cytosol | - | 568816.8.peg.621 | -
3-deoxy-manno-octulosonate-8-phosphatase | Water + 3-Deoxy-D-manno-octulosonate 8-phosphate => 3-Deoxy-D-manno-2-octulosonate + hydrogenphosphate | cytosol | 3.1.3.45 | 568816.8.peg.623 | -
3-deoxy-manno-octulosonate cytidylyltransferase | CTP + 3-Deoxy-D-manno-2-octulosonate => CMP-3-deoxy-D-manno-octulosonate + Diphosphate | cytosol | 2.7.7.38 | 568816.8.peg.620 | -
3-deoxy-D-manno-octulosonic acid transferase | CMP-3-deoxy-D-manno-octulosonate + KDO-lipid IV(A) <=> CMP + proton + KDO(2)-lipid IV(A) | cytosol | - | - | -
Endotoxin Synthesis (lauroyl transferase) | Dodecanoyl-ACP (n-C12:0ACP) + KDO(2)-lipid IV(A) => acyl carrier protein + KDO(2)-lipid IV(A) with laurate | cytosol | 2.3.1.241 | 568816.8.peg.624 or 568816.8.peg.1749 | -
Endotoxin Synthesis (myristoyl transferase) | KDO(2)-lipid IV(A) with laurate + Myristoyl-ACP (n-C14:0ACP) => acyl carrier protein + KDO(2)-lipid (A) | cytosol | 2.3.1.243 | - | -
heptosyltransferase I (LPS core synthesis) | ADP-L-glycero-D-manno-heptose + KDO(2)-lipid (A) => ADP + proton + heptosyl-kdo2-lipidA | cytosol | 2.4 | 568816.8.peg.830 | -
heptosyltransferase II (LPS core synthesis) | ADP-L-glycero-D-manno-heptose + heptosyl-kdo2-lipidA => ADP + proton + heptosyl-heptosyl-kdo2-lipidA | cytosol | 2 | 568816.8.peg.831 or 568816.8.peg.67 | -
LPS heptose kinase I (LPS core synthesis) | ATP + heptosyl-heptosyl-kdo2-lipidA => ADP + proton + phospho-heptosyl-heptosyl-kdo2-lipidA | cytosol | - | - | -
heptosyltransferase III (LPS core synthesis) | ADP-L-glycero-D-manno-heptose + phospho-heptosyl-heptosyl-kdo2-lipidA => ADP + proton + heptosyl-phospho-heptosyl-heptosyl-kdo2-lipidA | cytosol | - | - | -
LPS heptose kinase II (LPS core synthesis) | ATP + heptosyl-phospho-heptosyl-heptosyl-kdo2-lipidA => ADP + proton + phospho-heptosyl-phospho-heptosyl-heptosyl-kdo2-lipidA | cytosol | - | - | -
3-deoxy-D-manno-octulosonic acid transferase III (LPS core biosynthesis) | CMP-3-deoxy-D-manno-octulosonate + phospho-heptosyl-phospho-heptosyl-heptosyl-kdo2-lipidA => CMP + proton + kdo-phospho-heptosyl-phospho-heptosyl-heptosyl-kdo2-lipidA | cytosol | - | - | -
rhamnosyltransferase I (LPS core biosynthesis) | dTDP-L-rhamnose + kdo-phospho-heptosyl-phospho-heptosyl-heptosyl-kdo2-lipidA => dTDP + proton + inner core oligosaccharide lipid A (E coli) | cytosol | - | - | -
glucosyltransferase I (LPS core synthesis) | inner core oligosaccharide lipid A (E coli) + UDPglucose => glucosyl-inner core oligosaccharide lipid A + proton + UDP | cytosol | - | - | -
galactosyltransferase I (LPS core synthesis) | glucosyl-inner core oligosaccharide lipid A + UDPglucose => galactosyl-glucosyl-inner core oligosaccharide lipid A + proton + UDP | cytosol | - | - | -
glucosyltransferase II (LPS core synthesis) | galactosyl-glucosyl-inner core oligosaccharide lipid A + UDPglucose => glucosyl-galactosyl-glucosyl-inner core oligosaccharide lipid A + proton + UDP | cytosol | - | - | -
glucosyltransferase III (LPS core synthesis) | glucosyl-galactosyl-glucosyl-inner core oligosaccharide lipid A + UDPglucose => glucosyl-glucosyl-galactosyl-glucosyl-inner core oligosaccharide lipid A + proton + UDP | cytosol | - | 568816.8.peg.68 | -
heptosyltransferase IV (LPS core synthesis) | ADP-L-glycero-D-manno-heptose + glucosyl-glucosyl-galactosyl-glucosyl-inner core oligosaccharide lipid A => ADP + core oligosaccharide lipid A + proton | cytosol | 2.4.1.56 | - | -
3-deoxy-D-manno-octulosonic acid transferase | CMP-3-deoxy-D-manno-octulosonate + 2,3,23-Tetrakis(beta-hydroxymyristoyl)-D-glucosaminyl-1,6-beta-D-glucosamine 1,4-bisphosphate => CMP + proton + KDO-lipid IV(A) | cytosol | 2.4.99.12 | - | -
sedoheptulose 7-phosphate isomerase (reversible) | Sedoheptulose 7-phosphate <=> D-Glycero-D-manno-heptose 7-phosphate | cytosol | - | 568816.8.peg.826 | -
D-glycero-D-manno-heptose 7-phosphate kinase | ATP + D-Glycero-D-manno-heptose 7-phosphate => ADP + D-Glycero-D-manno-heptose 1,7-bisphosphate + proton | cytosol | - | 568816.8.peg.827 | -
D-glycero-D-manno-heptose 1,7-bisphosphate phosphatase | D-Glycero-D-manno-heptose 1,7-bisphosphate + Water => D-Glycero-D-manno-heptose 1-phosphate + hydrogenphosphate | cytosol | - | 568816.8.peg.829 | -
D-glycero-D-manno-hepose 1-phosphate adenyltransferase | ATP + D-Glycero-D-manno-heptose 1-phosphate + proton => ADP-D-glycero-D-manno-heptose + Diphosphate | cytosol | 2.7.7.70 | 568816.8.peg.827 | -
ADP-D-glycero-D-manno-heptose epimerase | ADP-D-glycero-D-manno-heptose => ADP-L-glycero-D-manno-heptose | cytosol | 5.1.3.20 | 568816.8.peg.828 | -
dTDP-4-dehydrorhamnose reductase, reversible | dTDP-4-dehydro-6-deoxy-L-mannose(2-) + proton + Nicotinamide adenine dinucleotide phosphate - reduced <=> dTDP-L-rhamnose + Nicotinamide adenine dinucleotide phosphate | cytosol | - | 568816.8.peg.987 | -
UDP-3-O-acetylglucosamine deacetylase | Water + UDP-3-O-(3-hydroxytetradecanoyl)-N-acetylglucosamine => Acetate + UDP-3-O-(3-hydroxytetradecanoyl)-D-glucosamine | cytosol | 3.5.1.108 | 568816.8.peg.1748 | -
UDP-3-O-(3-hydroxymyristoyl)glucosamine acyltransferase | (R)-3-Hydroxytetradecanoyl-[acyl-carrier protein] + UDP-3-O-(3-hydroxytetradecanoyl)-D-glucosamine => acyl carrier protein + proton + UDP-2,3-bis(3-hydroxytetradecanoyl)glucosamine | cytosol | 2.3.1.191 | 568816.8.peg.1751 | -
Lipid A disaccaride synthase | 2,3-Bis(3-hydroxytetradecanoyl)-beta-D-glucosaminyl 1-phosphate + UDP-2,3-bis(3-hydroxytetradecanoyl)glucosamine => proton + Lipid A Disaccharide + UDP | cytosol | 2.4.1.182 | 568816.8.peg.617 | -
Tetraacyldisaccharide 4kinase | ATP + Lipid A Disaccharide => ADP + proton + 2,3,23-Tetrakis(beta-hydroxymyristoyl)-D-glucosaminyl-1,6-beta-D-glucosamine 1,4-bisphosphate | cytosol | 2.7.1.130 | - | -
UDP-sugar hydrolase | Water + UDP-2,3-bis(3-hydroxytetradecanoyl)glucosamine => 2 proton + 2,3-Bis(3-hydroxytetradecanoyl)-beta-D-glucosaminyl 1-phosphate + UMP | cytosol | 3.6.1.54 | - | -

Genes: 568816.8.peg.828, 568816.8.peg.624, 568816.8.peg.1749, 568816.8.peg.68, 568816.8.peg.827, 568816.8.peg.829, 568816.8.peg.830, 568816.8.peg.831, 568816.8.peg.67, 568816.8.peg.620, 568816.8.peg.623, 568816.8.peg.621, 568816.8.peg.617, 568816.8.peg.826, 568816.8.peg.987, 568816.8.peg.1751, 568816.8.peg.1748